Organism: Pseudomonas aeruginosa
Category: Metabolite Pathway / Metabolic
Propagated by homology from SMP0001691

Summary:
Phospholipids are membrane components in P. aeruginosa. All phospholipids contain sn-glycerol-3-phosphate esterified with fatty acids at the sn-1 and sn-2 positions. The reaction starts from a glycerone phosphate (dihydroxyacetone phosphate) produced in glycolysis. The glycerone phosphate is transformed into an sn-glycerol 3-phosphate (glycerol 3 phosphate) by NADPH-driven glycerol-3-phosphate dehydrogenase. sn-Glycerol 3-phosphate is transformed to a 1-acyl-sn-glycerol 3-phosphate (lysophosphatidic acid). This can be achieved by an sn-glycerol-3-phosphate acyltransferase that interacts either with a long-chain acyl-CoA or with an acyl-[acp]. The 1-acyl-sn-glycerol 3-phosphate is transformed into a 1,2-diacyl-sn-glycerol 3-phosphate (phosphatidic acid) through a 1-acylglycerol-3-phosphate O-acyltransferase. This compound is then converted into a CPD-diacylglycerol through a CTP phosphatidate cytididyltransferase. CPD-diacylglycerol can be transformed either into an L-1-phosphatidylserine or an L-1-phosphatidylglycerol-phosphate through a phosphatidylserine synthase or a phosphatidylglycerophosphate synthase, respectively. The L-1-phosphatidylserine transforms into L-1-phosphatidylethanolamine through a phosphatidylserine decarboxylase. On the other hand, L-1-phosphatidylglycerol-phosphate gets transformed into an L-1-phosphatidyl-glycerol through a phosphatidylglycerophosphatase. These 2 products combine to produce a cardiolipin and an ethanolamine. The L-1 phosphatidyl-glycerol can also interact with cardiolipin synthase resulting in a glycerol and a cardiolipin.

Reactions and transport:
1. Dihydroxyacetone phosphate + Hydrogen Ion + NADPH => NADP + Glycerol 3-phosphate; enzyme: glycerol-3-phosphate dehydrogenase (aerobic); EC 1.1.1.94
2. Glycerol 3-phosphate + CDP-DG(16:0/17:0cycw7) => Cytidine monophosphate + Hydrogen Ion + PGP(16:0/17:0cycw7); EC 2.7.8.5
3. Water + PGP(16:0/17:0cycw7) => PG(16:0/17:0cycw7) + Phosphate; enzyme: phosphatidylglycerophosphatase
4. PG(17:0cycw7/16:0) + PG(16:0/17:0cycw7) => Glycerol + CL(17:0cycw7/16:0/16:0/17:0cycw7); enzyme: cardiolipin synthase (clsA); EC 2.7.8.-
5. 9,10-Methylenehexadecanoyl-CoA + Glycerol 3-phosphate => Coenzyme A + LPA(17:0cycw7/0:0); enzyme: Glycerol-3-phosphate acyltransferase (plsB)
6. LPA(17:0cycw7/0:0) + acyl-[acp] => a holo-[acyl-carrier protein] + PA(17:0cycw7/16:0); EC 2.3.1.51
7. Cytidine triphosphate + Hydrogen Ion + PA(17:0cycw7/16:0) => CDP-DG(17:0cycw7/16:0) + Pyrophosphate
8. CDP-DG(17:0cycw7/16:0) + L-Serine => Cytidine monophosphate + Hydrogen Ion + PS(17:0cycw7/16:0)
9. Hydrogen Ion + PS(17:0cycw7/16:0) => Carbon dioxide + PE(17:0cycw7/16:0); enzyme: Phosphatidylserine decarboxylase proenzyme (psd)
10. PG(16:0/17:0cycw7) + PE(17:0cycw7/16:0) => Ethanolamine + CL(17:0cycw7/16:0/16:0/17:0cycw7)
11. LPA(17:0cycw7/0:0) + Palmityl-CoA => Coenzyme A + PA(17:0cycw7/16:0)
12. acyl-[acp] + Glycerol 3-phosphate => LPA(17:0cycw7/0:0) + a holo-[acyl-carrier protein]; enzyme: Glycerol-3-phosphate acyltransferase (plsB); EC 2.3.1.15

Linked pathways:
Glycolysis and Pyruvate Dehydrogenase (SMP0000807) via Dihydroxyacetone phosphate

Proteins:
Cardiolipin synthase A (clsA, B7V5T6); acyl-[acp]; Phosphatidylserine decarboxylase proenzyme (psd, A6VD70); Glycerol-3-phosphate acyltransferase (plsB, B7V2U0)

Metabolites:
9,10-Methylenehexadecanoyl-CoA; CDP-DG(16:0/17:0cycw7); CDP-DG(17:0cycw7/16:0); CL(17:0cycw7/16:0/16:0/17:0cycw7); Carbon dioxide; Coenzyme A; Cytidine monophosphate; Cytidine triphosphate; Dihydroxyacetone phosphate; Ethanolamine; Glycerol; Glycerol 3-phosphate; Hydrogen Ion; L-Serine; LPA(17:0cycw7/0:0); NADP; NADPH; PA(17:0cycw7/16:0); PE(17:0cycw7/16:0); PG(16:0/17:0cycw7); PG(17:0cycw7/16:0); PGP(16:0/17:0cycw7); PS(17:0cycw7/16:0); Palmityl-CoA; Phosphate; Pyrophosphate; Water; a holo-[acyl-carrier protein]

References:
PMID 17038190, PMID 28767643, PMID 8654980, PMID 10984043, PMID 19047519

Pathway: Phospholipid Biosynthesis CL(17:0cycw7/16:0/16:0/17:0cycw7) (SMP0122001, PW123309)